AGORA2 Yersinia pseudotuberculosis B 7194: Pyruvate metabolism
Organism: Yersinia pseudotuberculosis B 7194
29 reactions and 43 genes.

reaction | equation | compartment | EC | gene rule | PMID
S-(2-Hydroxyacyl)glutathione hydrolase | H2O + S-(2-Hydroxyacyl)glutathione <=> 2-Hydroxy carboxylate + Reduced glutathione | cytosol | - | WP_002209973.1 | -
Lactoylglutathione Lyase | Reduced glutathione + methylglyoxal => (R)-S-lactoylglutathionate(1-) | cytosol | 4.4.1.5 | QZ34_RS17970 or gloA [WP_011192527.1] | -
Hydroxyacylglutathione Hydrolase | H2O + (R)-S-lactoylglutathionate(1-) => Reduced glutathione + H+ + D-lactate | cytosol | 3.1.2.6 | (QZ34_RS02445 or WP_002210697.1) or WP_002209973.1 | -
D-Lactate dehydrogenase irreversible | 2 Ferricytochrome c + D-lactate => 2 Ferrocytochrome C + 2 H+ + Pyruvate | cytosol | 1.1.2.4, 1.1.2.5 | QZ34_RS04045 or QZ34_RS14965 or dld [WP_002210781.1] | -
2-aceto-2-hydroxybutanoate synthase | 2-Oxobutanoate + H+ + Pyruvate => (S)-2-Aceto-2-hydroxybutanoate + CO2 | cytosol | 2.2.1.6 | ilvB [WP_011192500.1] | -
D-Lactate Dehydrogenase | D-lactate + NAD+ <=> H+ + NADH + Pyruvate | cytosol | 1.1.1.28 | (dld [WP_002210781.1] or QZ34_RS04045 or QZ34_RS14965) or (QZ34_RS14965 or QZ34_RS04045 or dld [WP_002210781.1]) | -
pyruvate formate lyase | CoA + Pyruvate => Acetyl-CoA + Formate | cytosol | 2.3.1.54 | QZ34_RS08760 or QZ34_RS09185 | -
acetaldehyde dehydrogenase (acetylating) | Acetaldehyde + CoA + NAD+ <=> Acetyl-CoA + H+ + NADH | cytosol | 1.2.1.10 | QZ34_RS17665 | -
Acetyl-CoA:carbon-dioxide ligase (ADP-forming) | Acetyl-CoA + Carboxybiotin-carboxyl-carrier protein => Holocarboxylase (biotin covalent bound to Lys residue of apoC) + Malonyl-CoA | cytosol | 6.4.1.2 | QZ34_RS04270 and QZ34_RS12605 | -
Pyruvate-flavodoxin oxidoreductase (EC 1.2.7.-) | Acetyl-CoA + CO2 + Reduced ferredoxin <=> CoA + Oxidized ferredoxin + H+ + Pyruvate | cytosol | 1.2.7.1 | QZ34_RS14940 | -
pyruvate oxidase | H2O + Pyruvate + Ubiquinone-8 => Acetate + CO2 + Ubiquinol-8 | cytosol | 1.2.2.2 | QZ34_RS09070 | -
acetate kinase | Acetate + ATP <=> Acetyl phosphate + ADP | cytosol | 2.7.2.1 | QZ34_RS15940 or WP_002210288.1 | -
acylphosphatase (2) | Acetyl phosphate + H2O => Acetate + H+ + phosphate | cytosol | 3.6.1.7 | QZ34_RS09420 | -
phosphotransacetylase | Acetyl-CoA + phosphate <=> Acetyl phosphate + CoA | cytosol | 2.3.1.8 | pta [WP_002265141.1] or QZ34_RS15945 | -
pyruvate oxidase | H+ + O2 + phosphate + Pyruvate => Acetyl phosphate + CO2 + Hydrogen peroxide | cytosol | 1.2.3.3 | WP_038822927.1 | -
D-lactate dehydrogenase | D-lactate + Ubiquinone-8 => Pyruvate + Ubiquinol-8 | cytosol | 1.1.2.4 | QZ34_RS14965 or QZ34_RS04045 or dld [WP_002210781.1] | -
aldehyde dehydrogenase (aminoacetaldehyde, nad[c]) | Aminoacetaldehyde + H2O + NAD+ <=> Glycine + 2 H+ + NADH | cytosol | 1.2.1.3 | gapA [WP_002224141.1] or QZ34_RS00640 or exaC [WP_011192485.1] | -
(R)-Acetoin racemase | (R)-Acetoin <=> (S)-Acetoin | cytosol | - | rpe [WP_002215694.1] or QZ34_RS16200 | -
2-Oxogluterate synthase | CO2 + NADH + Succinyl-CoA => 2-Oxoglutarate + CoA + NAD+ | cytosol | 1.2.4.2, 1.8.1.4, 2.3.1.61 | QZ34_RS06065 or QZ34_RS06070 | -
alcohol dehydrogenase (glycerol) | D-Glyceraldehyde + H+ + NADH <=> Glycerol + NAD+ | cytosol | 1.1.1.1 | WP_038822770.1 or QZ34_RS17665 or WP_032466505.1 | -
Lactaldehyde Dehydrogenase | H2O + (S)-lactaldehyde + NAD+ => 2 H+ + L-lactate + NADH | cytosol | 1.2.1.22 | QZ34_RS15910 | -
S lactate acetaldehyde lyase formate forming | L-lactate => Acetaldehyde + Formate | cytosol | - | QZ34_RS09665 or QZ34_RS08160 or QZ34_RS17255 | -
L-Lactate dehydrogenase, irreversible | 2 Ferricytochrome c + L-lactate => 2 Ferrocytochrome C + 2 H+ + Pyruvate | cytosol | - | QZ34_RS00050 | -
L-Lactate dehydrogenase (ubiquinone) | L-lactate + Ubiquinone-8 => Pyruvate + Ubiquinol-8 | cytosol | 1.1.2.3 | QZ34_RS00050 | -
L-Lactate dehydrogenase (menaquinone) | L-lactate + Menaquinone 8 => Menaquinol 8 + Pyruvate | cytosol | 1.1.2.3 | QZ34_RS00050 | -
Lactaldehyde reductase (glycolaldehyde) | glycolaldehyde + H+ + NADH <=> 1,2-Ethanediol + NAD+ | cytosol | - | fucO [WP_011191599.1] | -
Malic Enzyme (NADP) | L-malate + NADP+ => CO2 + NADPH + Pyruvate | cytosol | 1.1.1.40 | QZ34_RS18635 or maeB [WP_011192757.1] | -
Methylglyoxal Synthase | Dihydroxyacetone phosphate => methylglyoxal + phosphate | cytosol | 4.2.3.3 | QZ34_RS09395 or EL213_RS12685 [WP_002213060.1] | -
phosphoenolpyruvate carboxylase | CO2 + H2O + Phosphoenolpyruvate => H+ + Oxaloacetate + phosphate | cytosol | 4.1.1.31 | QZ34_RS04855 or ppc [WP_011191467.1] | -